Folate metabolism in an organism or community that the file does not name
Subsystem of Leaf272 (apachecolab/GEM-Generation-Pipeline), a genome-scale metabolic model of an organism or community that the file does not name. It holds 21 reactions and 25 genes.

- Chorismate + L-Glutamine => 4-amino-4-deoxychorismate + L-Glutamate in the cytosol. 4-amino-4-deoxychorismate synthase (EC 2.6.1.85), encoded by WP_056573709.1 or (WP_056573709.1 and WP_235497430.1).
- 4-amino-4-deoxychorismate => 4-Aminobenzoate + H+ + Pyruvate in the cytosol. 4-aminobenzoate synthase (EC 4.1.3.38), encoded by WP_056577531.1.
- 4-Aminobenzoate + 6-hydroxymethyl-dihydropterin pyrophosphate => Dihydropteroate + Diphosphate in the cytosol. Dihydropteroate synthase (EC 2.5.1.15), encoded by WP_056573547.1 or WP_235493047.1.
- ATP + Dihydropteroate + L-Glutamate => ADP + 7,8-Dihydrofolate + H+ + Phosphate in the cytosol. Dihydrofolate synthase (EC 6.3.2.12, 6.3.2.17), encoded by WP_055965088.1.
- 7,8-Dihydrofolate + H+ + NADPH <=> NADP+ + 5,6,7,8-Tetrahydrofolate in the cytosol. Dihydrofolate reductase (EC 1.5.1.3), encoded by WP_056576951.1 or WP_235497368.1.
- Glycine + NAD+ + 5,6,7,8-Tetrahydrofolate => CO_2 + 5,10-Methylenetetrahydrofolate + NADH + Ammonium in the cytosol. Glycine Cleavage System (EC 1.4.4.2, 1.8.1.4, 2.1.2.10), encoded by WP_055968352.1 or WP_056574514.1 or WP_235492988.1.
- 5,10-Methylenetetrahydrofolate + NADP+ <=> 5,10-Methenyltetrahydrofolate + NADPH in the cytosol. Methylenetetrahydrofolate dehydrogenase (NADP) (EC 1.5.1.5), encoded by WP_056574654.1.
- H_2O + 5,10-Methenyltetrahydrofolate <=> 10-Formyltetrahydrofolate + H+ in the cytosol. Methenyltetrahydrofolate cyclohydrolase (EC 1.5.1.15, 3.5.4.9), encoded by WP_056574654.1.
- 10-Formyltetrahydrofolate + H_2O => Formate + H+ + 5,6,7,8-Tetrahydrofolate in the cytosol. Formyltetrahydrofolate deformylase (EC 3.5.1.10), encoded by WP_156364673.1.
- 5,10-Methylenetetrahydrofolate + NAD+ => 5,10-Methenyltetrahydrofolate + NADH in the cytosol. Methylenetetrahydrofolate dehydrogenase  NAD (EC 1.5.1.15), encoded by WP_055963773.1.
- 2 H+ + 5,10-Methylenetetrahydrofolate + NADH => 5-Methyltetrahydrofolate + NAD+ in the cytosol. 5,10-methylenetetrahydrofolate reductase (NADH) (EC 1.5.1.20), encoded by WP_235497673.1.
- 2 H+ + 5,10-Methylenetetrahydrofolate + NADPH => 5-Methyltetrahydrofolate + NADP+ in the cytosol. 5 10 methylenetetrahydrofolatereductase  NADPH (EC 1.5.1.20), encoded by WP_235497673.1.
- 2 Amino 4 hydroxy 6 hydroxymethyl 7 8 dihydropteridine diphosphate + 4-Aminobenzoate => Dihydropteroate + Diphosphate in the cytosol. Dihydropteroate synthase (EC 2.5.1.15), encoded by WP_056573547.1 or WP_235493047.1.
- 2-Amino-4-hydroxy-6-(erythro-1,2,3-trihydroxypropyl)dihydropteridine triphosphate + 3 H_2O => Dihydroneopterin + 2 H+ + 3 Phosphate in the cytosol. Alkaline phosphatase  Dihydroneopterin (EC 3.1.3.1), encoded by WP_200914500.1.
- Dihydroneopterin <=> 6-hydroxymethyl dihydropterin + Glycolaldehyde in the cytosol. Dihydroneopterin aldolase reversible (EC 4.1.2.25), encoded by WP_055963858.1.
- 6-hydroxymethyl dihydropterin + ATP => 6-hydroxymethyl-dihydropterin pyrophosphate + AMP + H+ in the cytosol. 6-hydroxymethyl-dihydropterin pyrophosphokinase (EC 2.7.6.3), encoded by WP_056556076.1.
- 2-Amino-4-hydroxy-6-(erythro-1,2,3-trihydroxypropyl)dihydropteridine triphosphate + H_2O => Dihydroneopterin monophosphate + H+ + Diphosphate in the cytosol. Dihydroneopterin triphosphate pyrophosphatase (EC 3.6.1.67), encoded by WP_055967111.1 or WP_055968429.1 or WP_056573264.1 or WP_056576220.1 or WP_056576731.1.
- Dihydroneopterin monophosphate + H_2O => Dihydroneopterin + Phosphate in the cytosol. Dihydroneopterin monophosphate dephosphorylase (EC 3.6.1.-), encoded by WP_055966152.1 or WP_055967111.1 or WP_056576220.1.
- Folate + H+ + NADPH => 7,8-Dihydrofolate + NADP+ in the cytosol. Folate reductase (EC 1.5.1.3), encoded by WP_056576951.1.
- 5-Formyltetrahydrofolate + ATP => ADP + 5,10-Methenyltetrahydrofolate + Phosphate in the cytosol. 5 formethyltetrahydrofolate cyclo ligase (EC 6.3.3.2), encoded by WP_056574486.1.
- 2 Amino 4 hydroxy 6 hydroxymethyl 7 8 dihydropteridine + ATP => 2 Amino 4 hydroxy 6 hydroxymethyl 7 8 dihydropteridine diphosphate + AMP + H+ in the cytosol. 2-amino-4-hydroxy-6-hydroxymethyldihydropteridine diphosphokinase, encoded by WP_056556076.1.

Genes: WP_056577531.1, WP_056573709.1, WP_235497430.1, WP_200914500.1, WP_056576951.1, WP_235497368.1, WP_055965088.1, WP_055963858.1, WP_056573547.1, WP_235493047.1, WP_055966152.1, WP_055967111.1, WP_056576220.1, WP_055968429.1, WP_056573264.1, WP_056576731.1, WP_056574486.1, WP_156364673.1, WP_055968352.1, WP_056574514.1, WP_235492988.1, WP_056556076.1, WP_056574654.1, WP_055963773.1, WP_235497673.1